A KEGG organism pathway
Organism: Cereibacter sphaeroides ATCC 17025 (Prokaryotes > Bacteria > Alphaproteobacteria > Cereibacter)
Genes are placed on KEGG's reference pathway by orthology. The organism may not use every step.

## Interactions and regulation (reference wiring, genes placed by orthology)
  Rsph17025_2555 [MMAB] activates Cob(II)alamin by binding.
  Cobamide coenzyme activates Rsph17025_2300 [MUT].
  Cobamide coenzyme binds Rsph17025_3113 [MMAA].
  Rsph17025_3113 [MMAA] binds Rsph17025_2300 [MUT].

## Genes
  Rsph17025_2555: ATP:cob(I)alamin adenosyltransferase [K00798; EC 2.5.1.17]
  Rsph17025_3113: LAO/AO transport system ATPase [K07588; EC 3.6.5.-]
  Rsph17025_2300: methylmalonyl-CoA mutase [K01847; EC 5.4.99.2]
  Rsph17025_0709: homocysteine S-methyltransferase [K00548; EC 2.1.1.13]
  Rsph17025_1028: Methionine synthase [K00548; EC 2.1.1.13]
  Rsph17025_3657: methionine synthase (B12-dependent) [K00548; EC 2.1.1.13]
  Rsph17025_3658: methionine synthase (B12-dependent) [K00548; EC 2.1.1.13]

The pathway described above: Cobalamin transport and metabolism - Cereibacter sphaeroides ATCC 17025
KEGG pathway rsq04980
Class: Organismal Systems > Digestive system
